Folate Metabolism in Streptococcus gordonii str. Challis substr. CH1
Subsystem of Streptococcus gordonii str. Challis substr. CH1 (cgj-tang/MAMBO_MCMC_run), a genome-scale metabolic model of Streptococcus gordonii str. Challis substr. CH1. It holds 18 reactions and 18 genes.
The model file names no subsystems; reactions are grouped by the subsystem or pathway that their identifiers have in BiGG, VMH, KEGG or MetaCyc, so a group may be only a fragment of its pathway.

- 7,8-Dihydrofolate + NADP+ ⇌ Folate + NADPH in the cytosol. dihydrofolate reductase (EC 1.5.1.3), encoded by g.1638.peg.1938 [g190] or g.1638.peg.285 [g191].
- Dihydroneopterin → 6-hydroxymethyl dihydropterin + glycolaldehyde in the cytosol. dihydroneopterin aldolase (EC 4.1.2.25), encoded by 467705.8.peg.1854 [g196].
- 5-formyltetrahydrofolate(2-) + H+ ⇌ H2O + 5,10-Methenyltetrahydrofolate in the cytosol. aminomethyltransferase, encoded by g.1638.peg.1848 [g237].
- 5-Formiminotetrahydrofolate + 2 H+ ⇌ 5,10-Methenyltetrahydrofolate + Ammonium in the cytosol. Formiminotetrahydrofolate cyclodeaminase (EC 4.3.1.4) (EC 3.2.1.18), encoded by g.1638.peg.853 [g238].
- H2O + 5,10-Methenyltetrahydrofolate ⇌ 10-Formyltetrahydrofolate + H+ in the cytosol. methenyltetrahydrofolate cyclohydrolase (EC 3.5.4.9), encoded by g.1638.peg.441 [g245] or g.1638.peg.866 [g246] or (g.1638.peg.1960 [g177] and g.1638.peg.1960 [g177]).
- 10-Formyltetrahydrofolate + ATP + 4 L-glutamate(1-) → 10-formyltetrahydrofolate-[Glu](5) + ADP + 3 H2O + H+ + phosphate in the cytosol. folylpolyglutamate synthetase (10fthf) (EC 6.3.2.17), encoded by (g.1638.peg.810 [g239] or g.1638.peg.1375 [g240]) and (g.1638.peg.1375 [g240] or g.1638.peg.810 [g239]).
- 5,10-Methylenetetrahydrofolate + NADP+ ⇌ 5,10-Methenyltetrahydrofolate + NADPH in the cytosol. methylenetetrahydrofolate dehydrogenase (NADP) (EC 1.5.1.5), encoded by g.1638.peg.1960 [g177] and g.1638.peg.1960 [g177].
- 5,10-Methylenetetrahydrofolate + NAD+ ⇌ 5,10-Methenyltetrahydrofolate + NADH in the cytosol. methylenetetrahydrofolate dehydrogenase (NAD) (EC 1.5.1.5), no gene assigned.
- 5-formyltetrahydrofolate(2-) + ATP → ADP + 5,10-Methenyltetrahydrofolate + phosphate in the cytosol. 5-formethyltetrahydrofolate cyclo-ligase (EC 6.3.3.2), encoded by g.1638.peg.51 [g244].
- 5-Formiminotetrahydrofolate + L-glutamate(1-) ⇌ N-Formimidoyl-L-glutamate + H+ + 5,6,7,8-Tetrahydrofolate in the cytosol. Glutamate formiminotransferase (EC 2.1.2.5) @ Glutamate formyltransferase, encoded by g.1638.peg.194 [g282] or g.1638.peg.1172 [g283].
- ATP + 4 L-glutamate(1-) + 5,6,7,8-Tetrahydrofolate → pentaglutamyl folate (THF) + ADP + 3 H2O + H+ + phosphate in the cytosol. folylpolyglutamate synthetase (EC 6.3.2.17), encoded by 467705.8.peg.1855 [g194] or 467705.8.peg.1960 [g195].
- ATP + L-glutamate(1-) + 5,6,7,8-Tetrahydrofolate → ADP + H+ + phosphate + Tetrahydrofolyl-[Glu](2) in the cytosol. TetrahydrofolateL-glutamate gamma-ligase (ADP-forming) (EC 6.3.2.17), encoded by (g.1638.peg.810 [g239] or g.1638.peg.1375 [g240]) and (g.1638.peg.1375 [g240] or g.1638.peg.810 [g239]).
- ATP + Formate + 5,6,7,8-Tetrahydrofolate → 10-Formyltetrahydrofolate + ADP + phosphate in the cytosol. Formate-tetrahydrofolate ligase (EC 6.3.2.17), encoded by g.1638.peg.441 [g245] or g.1638.peg.866 [g246].
- Glycine + NAD+ + 5,6,7,8-Tetrahydrofolate → CO2 + 5,10-Methylenetetrahydrofolate + NADH + Ammonium in the cytosol. Glycine Cleavage System (EC 2.1.2.10), encoded by g.1638.peg.1848 [g237].
- 5-Methyltetrahydrofolate + NADP+ ⇌ 2 H+ + 5,10-Methylenetetrahydrofolate + NADPH in the cytosol. methylenetetrahydrofolate reductase NADPH2 (EC 1.5.1.20), encoded by g.1638.peg.1135 [g367].
- 5-Methyltetrahydrofolate + NAD+ ⇌ 2 H+ + 5,10-Methylenetetrahydrofolate + NADH in the cytosol. 5-methyltetrahydrofolate:NAD+ oxidoreductase One carbon pool by folate / Methane metabolism EC:1.5.1.20, encoded by g.1638.peg.1135 [g367].
- 2-Amino-4-hydroxy-6-hydroxymethyl-7,8-dihydropteridine + ATP → 2-Amino-4-hydroxy-6-hydroxymethyl-7,8-dihydropteridine diphosphate + AMP + H+ in the cytosol. 2-amino-4-hydroxy-6-hydroxymethyldihydropteridine diphosphokinase (EC 2.7.6.3), encoded by g.1638.peg.177 [g187].
- 2-Amino-4-hydroxy-6-hydroxymethyl-7,8-dihydropteridine diphosphate + 4-Aminobenzoate → Dihydropteroate + Diphosphate in the cytosol. dihydropteroate synthase (EC 2.5.1.15), encoded by g.1638.peg.615 [g202].

Genes: g.1638.peg.1938, g.1638.peg.285, 467705.8.peg.1854, g.1638.peg.615, g.1638.peg.1848, g.1638.peg.853, 467705.8.peg.1855, 467705.8.peg.1960, g.1638.peg.810, g.1638.peg.1375, g.1638.peg.51, g.1638.peg.441, g.1638.peg.866, g.1638.peg.194, g.1638.peg.1172, g.1638.peg.177, g.1638.peg.1135, g.1638.peg.1960